A KEGG organism pathway
Organism: Thermoanaerobacter sp. X514 (Prokaryotes > Bacteria > Clostridia > Thermoanaerobacter)
Derived from the reference map by orthology, which does not show that the pathway is active here.

Reaction sequence 1
Step 1: Pyruvate => (S)-2-Acetolactate. (S)-2-Acetolactate + CO2 <=> 2 Pyruvate (R00226, EC 2.2.1.6). Catalysed by acetolactate synthase I/II/III large subunit: Teth514_0019; acetolactate synthase I/III small subunit: Teth514_0012.
Step 2: (S)-2-Acetolactate <=> 3-Hydroxy-3-methyl-2-oxobutanoic acid (R05071, EC 1.1.1.86). Catalysed by ketol-acid reductoisomerase: Teth514_0013.
Step 3: 3-Hydroxy-3-methyl-2-oxobutanoic acid => (R)-2,3-Dihydroxy-3-methylbutanoate. (R)-2,3-Dihydroxy-3-methylbutanoate + NADP+ <=> 3-Hydroxy-3-methyl-2-oxobutanoic acid + NADPH + H+ (R04440, EC 1.1.1.86). Catalysed by ketol-acid reductoisomerase: Teth514_0013.
* Alternative to steps 2-3: (S)-2-Acetolactate => (R)-2,3-Dihydroxy-3-methylbutanoate. (R)-2,3-Dihydroxy-3-methylbutanoate + NADP+ <=> (S)-2-Acetolactate + NADPH + H+ (R04439, EC 1.1.1.86). Catalysed by ketol-acid reductoisomerase: Teth514_0013.
Step 4: (R)-2,3-Dihydroxy-3-methylbutanoate => 3-Methyl-2-oxobutanoic acid. (R)-2,3-Dihydroxy-3-methylbutanoate <=> 3-Methyl-2-oxobutanoic acid + H2O (R04441, EC 4.2.1.9). Catalysed by dihydroxy-acid dehydratase: Teth514_0018.
Step 5: 3-Methyl-2-oxobutanoic acid <=> L-Valine. L-Valine + 2-Oxoglutarate <=> 3-Methyl-2-oxobutanoic acid + L-Glutamate (R01214, EC 2.6.1.42). Catalysed by branched-chain amino acid aminotransferase: Teth514_0616, Teth514_2099.
Step 6: New starting compound: 2-Oxobutanoate => (S)-2-Aceto-2-hydroxybutanoate. Pyruvate + 2-Oxobutanoate <=> (S)-2-Aceto-2-hydroxybutanoate + CO2 (R08648, EC 2.2.1.6). Catalysed by acetolactate synthase I/II/III large subunit: Teth514_0019; acetolactate synthase I/III small subunit: Teth514_0012.
Step 7: (S)-2-Aceto-2-hydroxybutanoate <=> (R)-3-Hydroxy-3-methyl-2-oxopentanoate (R05069, EC 1.1.1.86). Catalysed by ketol-acid reductoisomerase: Teth514_0013.
Step 8: (R)-3-Hydroxy-3-methyl-2-oxopentanoate => (R)-2,3-Dihydroxy-3-methylpentanoate. (R)-2,3-Dihydroxy-3-methylpentanoate + NADP+ <=> (R)-3-Hydroxy-3-methyl-2-oxopentanoate + NADPH + H+ (R05068, EC 1.1.1.86). Catalysed by ketol-acid reductoisomerase: Teth514_0013.
Step 9: (R)-2,3-Dihydroxy-3-methylpentanoate => (S)-3-Methyl-2-oxopentanoic acid. (R)-2,3-Dihydroxy-3-methylpentanoate <=> (S)-3-Methyl-2-oxopentanoic acid + H2O (R05070, EC 4.2.1.9). Catalysed by dihydroxy-acid dehydratase: Teth514_0018.
Step 10: (S)-3-Methyl-2-oxopentanoic acid <=> L-Isoleucine. L-Isoleucine + 2-Oxoglutarate <=> (S)-3-Methyl-2-oxopentanoic acid + L-Glutamate (R02199, EC 2.6.1.42). Catalysed by branched-chain amino acid aminotransferase: Teth514_0616, Teth514_2099.

Reaction sequence 2
Step 1: 5-Phospho-alpha-D-ribose 1-diphosphate => 1-(5-Phospho-D-ribosyl)-ATP. 1-(5-Phospho-D-ribosyl)-ATP + Diphosphate <=> ATP + 5-Phospho-alpha-D-ribose 1-diphosphate (R01071, EC 2.4.2.17). Catalysed by ATP phosphoribosyltransferase: Teth514_1000; ATP phosphoribosyltransferase regulatory subunit: Teth514_0999.
Step 2: 1-(5-Phospho-D-ribosyl)-ATP => Phosphoribosyl-AMP. 1-(5-Phospho-D-ribosyl)-ATP + H2O <=> Phosphoribosyl-AMP + Diphosphate (R04035, EC 3.6.1.31). Catalysed by phosphoribosyl-AMP cyclohydrolase / phosphoribosyl-ATP pyrophosphohydrolase: Teth514_1007.
Step 3: Phosphoribosyl-AMP => 5-(5-Phospho-D-ribosylaminoformimino)-1-(5-phosphoribosyl)-imidazole-4-carboxamide. Phosphoribosyl-AMP + H2O <=> 5-(5-Phospho-D-ribosylaminoformimino)-1-(5-phosphoribosyl)-imidazole-4-carboxamide (R04037, EC 3.5.4.19). Catalysed by phosphoribosyl-AMP cyclohydrolase / phosphoribosyl-ATP pyrophosphohydrolase: Teth514_1007.
Step 4: 5-(5-Phospho-D-ribosylaminoformimino)-1-(5-phosphoribosyl)-imidazole-4-carboxamide <=> N-(5'-Phospho-D-1'-ribulosylformimino)-5-amino-1-(5''-phospho-D-ribosyl)-4-imidazolecarboxamide (R04640, EC 5.3.1.16). Catalysed by phosphoribosylformimino-5-aminoimidazole carboxamide ribotide isomerase: Teth514_1005.
Step 5: N-(5'-Phospho-D-1'-ribulosylformimino)-5-amino-1-(5''-phospho-D-ribosyl)-4-imidazolecarboxamide => D-erythro-1-(Imidazol-4-yl)glycerol 3-phosphate. N-(5'-Phospho-D-1'-ribulosylformimino)-5-amino-1-(5''-phospho-D-ribosyl)-4-imidazolecarboxamide + L-Glutamine <=> D-erythro-1-(Imidazol-4-yl)glycerol 3-phosphate + 1-(5'-Phosphoribosyl)-5-amino-4-imidazolecarboxamide + L-Glutamate (R04558, EC 4.3.2.10). Catalysed by imidazole glycerol-phosphate synthase subunit HisF: Teth514_1006; imidazole glycerol-phosphate synthase subunit HisH: Teth514_1004.
Step 6: D-erythro-1-(Imidazol-4-yl)glycerol 3-phosphate => 3-(Imidazol-4-yl)-2-oxopropyl phosphate. D-erythro-1-(Imidazol-4-yl)glycerol 3-phosphate <=> 3-(Imidazol-4-yl)-2-oxopropyl phosphate + H2O (R03457, EC 4.2.1.19). Catalysed by imidazoleglycerol-phosphate dehydratase: Teth514_1003.
Step 7: 3-(Imidazol-4-yl)-2-oxopropyl phosphate => L-Histidinol phosphate. L-Histidinol phosphate + 2-Oxoglutarate <=> 3-(Imidazol-4-yl)-2-oxopropyl phosphate + L-Glutamate (R03243, EC 2.6.1.9). Catalysed by histidinol-phosphate aminotransferase: Teth514_1002.
Step 8: L-Histidinol phosphate => L-Histidinol. L-Histidinol phosphate + H2O <=> L-Histidinol + Orthophosphate (R03013, EC 3.1.3.15). Catalysed by histidinol-phosphatase (PHP family): Teth514_2305.
Step 9: L-Histidinol => L-Histidinal. L-Histidinol + NAD+ <=> L-Histidinal + NADH + H+ (R03012, EC 1.1.1.23). Catalysed by histidinol dehydrogenase: Teth514_1001.
Step 10: L-Histidinal => L-Histidine. L-Histidinal + H2O + NAD+ <=> L-Histidine + NADH + H+ (R01163, EC 1.1.1.23). Catalysed by histidinol dehydrogenase: Teth514_1001.

Reaction sequence 3
Step 1: Phosphoenolpyruvate + D-Erythrose 4-phosphate => 2-Dehydro-3-deoxy-D-arabino-heptonate 7-phosphate. Phosphoenolpyruvate + D-Erythrose 4-phosphate + H2O <=> 2-Dehydro-3-deoxy-D-arabino-heptonate 7-phosphate + Orthophosphate (R01826, EC 2.5.1.54). Catalysed by 3-deoxy-7-phosphoheptulonate synthase: Teth514_1425, Teth514_1862.
Step 2: 2-Dehydro-3-deoxy-D-arabino-heptonate 7-phosphate => 3-Dehydroquinate. 2-Dehydro-3-deoxy-D-arabino-heptonate 7-phosphate <=> 3-Dehydroquinate + Orthophosphate (R03083, EC 4.2.3.4). Catalysed by 3-dehydroquinate synthase: Teth514_1423.
Step 3: 3-Dehydroquinate => 3-Dehydroshikimate. 3-Dehydroquinate <=> 3-Dehydroshikimate + H2O (R03084, EC 4.2.1.10). Catalysed by 3-dehydroquinate dehydratase II: Teth514_1521.
Step 4: 3-Dehydroshikimate => Shikimate. Shikimate + NADP+ <=> 3-Dehydroshikimate + NADPH + H+ (R02413, EC 1.1.1.25). Catalysed by shikimate dehydrogenase: Teth514_1503.
Step 5: Shikimate => Shikimate 3-phosphate. ATP + Shikimate <=> ADP + Shikimate 3-phosphate (R02412, EC 2.7.1.71). Catalysed by shikimate kinase: Teth514_1517.
Step 6: Shikimate 3-phosphate => 5-O-(1-Carboxyvinyl)-3-phosphoshikimate. Phosphoenolpyruvate + Shikimate 3-phosphate <=> Orthophosphate + 5-O-(1-Carboxyvinyl)-3-phosphoshikimate (R03460, EC 2.5.1.19). Catalysed by 3-phosphoshikimate 1-carboxyvinyltransferase: Teth514_1427.
Step 7: 5-O-(1-Carboxyvinyl)-3-phosphoshikimate => Chorismate. 5-O-(1-Carboxyvinyl)-3-phosphoshikimate <=> Chorismate + Orthophosphate (R01714, EC 4.2.3.5). Catalysed by chorismate synthase: Teth514_2055.

Reaction sequence 4
Step 1: Chorismate => Anthranilate. Chorismate + Ammonia <=> Anthranilate + Pyruvate + H2O (R00985, EC 4.1.3.27). Catalysed by anthranilate synthase component I: Teth514_1869; anthranilate synthase component II: Teth514_1868. Alternatively: Chorismate + L-Glutamine <=> Anthranilate + Pyruvate + L-Glutamate (R00986, EC 4.1.3.27). Catalysed by anthranilate synthase component I: Teth514_1869; anthranilate synthase component II: Teth514_1868.
Step 2: Anthranilate => N-(5-Phospho-D-ribosyl)anthranilate. N-(5-Phospho-D-ribosyl)anthranilate + Diphosphate <=> Anthranilate + 5-Phospho-alpha-D-ribose 1-diphosphate (R01073, EC 2.4.2.18). Catalysed by anthranilate phosphoribosyltransferase: Teth514_1867.
Step 3: N-(5-Phospho-D-ribosyl)anthranilate <=> 1-(2-Carboxyphenylamino)-1-deoxy-D-ribulose 5-phosphate (R03509, EC 5.3.1.24). Catalysed by phosphoribosylanthranilate isomerase: Teth514_1865.
Step 4: 1-(2-Carboxyphenylamino)-1-deoxy-D-ribulose 5-phosphate => Indoleglycerol phosphate. 1-(2-Carboxyphenylamino)-1-deoxy-D-ribulose 5-phosphate <=> Indoleglycerol phosphate + CO2 + H2O (R03508, EC 4.1.1.48). Catalysed by indole-3-glycerol phosphate synthase: Teth514_1866.
Step 5: Indoleglycerol phosphate => L-Tryptophan. L-Serine + Indoleglycerol phosphate <=> L-Tryptophan + D-Glyceraldehyde 3-phosphate + H2O (R02722, EC 4.2.1.20). Catalysed by tryptophan synthase alpha chain: Teth514_1863; tryptophan synthase beta chain: Teth514_1864.

Reaction sequence 5
Step 1: Glycerone phosphate <=> D-Glyceraldehyde 3-phosphate. D-Glyceraldehyde 3-phosphate <=> Glycerone phosphate (R01015, EC 5.3.1.1). Catalysed by triosephosphate isomerase (TIM): Teth514_1308.
Step 2: D-Glyceraldehyde 3-phosphate <=> 3-Phospho-D-glyceroyl phosphate. D-Glyceraldehyde 3-phosphate + Orthophosphate + NAD+ <=> 3-Phospho-D-glyceroyl phosphate + NADH + H+ (R01061, EC 1.2.1.12). Catalysed by glyceraldehyde 3-phosphate dehydrogenase (phosphorylating): Teth514_1306.
Step 3: 3-Phospho-D-glyceroyl phosphate <=> 3-Phospho-D-glycerate. ATP + 3-Phospho-D-glycerate <=> ADP + 3-Phospho-D-glyceroyl phosphate (R01512, EC 2.7.2.3). Catalysed by phosphoglycerate kinase: Teth514_1307.
Step 4: 3-Phospho-D-glycerate <=> 2-Phospho-D-glycerate. 2-Phospho-D-glycerate <=> 3-Phospho-D-glycerate (R01518, EC 5.4.2.11, 5.4.2.12). Catalysed by 2,3-bisphosphoglycerate-dependent phosphoglycerate mutase: Teth514_0667; 2,3-bisphosphoglycerate-independent phosphoglycerate mutase: Teth514_1309.
Step 5: 2-Phospho-D-glycerate <=> Phosphoenolpyruvate. 2-Phospho-D-glycerate <=> Phosphoenolpyruvate + H2O (R00658, EC 4.2.1.11). Catalysed by enolase 1/2/3: Teth514_1310.
Step 6: Phosphoenolpyruvate => Pyruvate. ATP + Pyruvate <=> ADP + Phosphoenolpyruvate (R00200, EC 2.7.1.40). Catalysed by pyruvate kinase: Teth514_1195.

Reaction sequence 6
Step 1: L-Aspartate => 4-Phospho-L-aspartate. ATP + L-Aspartate <=> ADP + 4-Phospho-L-aspartate (R00480, EC 2.7.2.4). Catalysed by aspartate kinase: Teth514_1634.
Step 2: 4-Phospho-L-aspartate => L-Aspartate 4-semialdehyde. L-Aspartate 4-semialdehyde + Orthophosphate + NADP+ <=> 4-Phospho-L-aspartate + NADPH + H+ (R02291, EC 1.2.1.11). Catalysed by aspartate-semialdehyde dehydrogenase: Teth514_2183.
Step 3: L-Aspartate 4-semialdehyde => L-Homoserine. L-Homoserine + NAD+ <=> L-Aspartate 4-semialdehyde + NADH + H+ (R01773, EC 1.1.1.3). Catalysed by homoserine dehydrogenase: Teth514_0975, Teth514_2311. Alternatively: L-Homoserine + NADP+ <=> L-Aspartate 4-semialdehyde + NADPH + H+ (R01775, EC 1.1.1.3). Catalysed by homoserine dehydrogenase: Teth514_0975, Teth514_2311.
Step 4: L-Homoserine => O-Phospho-L-homoserine. ATP + L-Homoserine <=> ADP + O-Phospho-L-homoserine (R01771, EC 2.7.1.39). Catalysed by homoserine kinase: Teth514_2309.
Step 5: O-Phospho-L-homoserine => L-Threonine. O-Phospho-L-homoserine + H2O <=> L-Threonine + Orthophosphate (R01466, EC 4.2.3.1). Catalysed by threonine synthase: Teth514_2310.

Reaction sequence 7
Step 1: L-Glutamate => N-Acetyl-L-glutamate. Acetyl-CoA + L-Glutamate <=> CoA + N-Acetyl-L-glutamate (R00259, EC 2.3.1.1). Catalysed by glutamate N-acetyltransferase / amino-acid N-acetyltransferase: Teth514_0658.
Step 2: N-Acetyl-L-glutamate => N-Acetyl-L-glutamate 5-phosphate. ATP + N-Acetyl-L-glutamate <=> ADP + N-Acetyl-L-glutamate 5-phosphate (R02649, EC 2.7.2.8). Catalysed by acetylglutamate kinase: Teth514_0659.
Step 3: N-Acetyl-L-glutamate 5-phosphate => N-Acetyl-L-glutamate 5-semialdehyde. N-Acetyl-L-glutamate 5-semialdehyde + Orthophosphate + NADP+ <=> N-Acetyl-L-glutamate 5-phosphate + NADPH + H+ (R03443, EC 1.2.1.38). Catalysed by N-acetyl-gamma-glutamyl-phosphate reductase: Teth514_0657.
Step 4: N-Acetyl-L-glutamate 5-semialdehyde => N-Acetylornithine. N-Acetylornithine + 2-Oxoglutarate <=> N-Acetyl-L-glutamate 5-semialdehyde + L-Glutamate (R02283, EC 2.6.1.11). Catalysed by acetylornithine/N-succinyldiaminopimelate aminotransferase: Teth514_0660.
Step 5: N-Acetylornithine => L-Ornithine. N-Acetylornithine + L-Glutamate <=> L-Ornithine + N-Acetyl-L-glutamate (R02282, EC 2.3.1.35). Catalysed by glutamate N-acetyltransferase / amino-acid N-acetyltransferase: Teth514_0658.

Reaction sequence 8
Step 1: D-Fructose 6-phosphate + D-Glyceraldehyde 3-phosphate <=> D-Erythrose 4-phosphate + D-Xylulose 5-phosphate (R01067, EC 2.2.1.1). Catalysed by transketolase: Teth514_0968, Teth514_0969, Teth514_1923, Teth514_1924.
Step 2: D-Erythrose 4-phosphate + D-Fructose 6-phosphate <=> Sedoheptulose 7-phosphate + D-Glyceraldehyde 3-phosphate. Sedoheptulose 7-phosphate + D-Glyceraldehyde 3-phosphate <=> D-Erythrose 4-phosphate + D-Fructose 6-phosphate (R08575, EC 2.2.1.2). Catalysed by transaldolase: Teth514_1110, Teth514_1925.
Step 3: Sedoheptulose 7-phosphate + D-Glyceraldehyde 3-phosphate <=> D-Ribose 5-phosphate + D-Xylulose 5-phosphate (R01641, EC 2.2.1.1). Catalysed by transketolase: Teth514_0968, Teth514_0969, Teth514_1923, Teth514_1924.
Step 4: D-Xylulose 5-phosphate <=> D-Ribulose 5-phosphate. D-Ribulose 5-phosphate <=> D-Xylulose 5-phosphate (R01529, EC 5.1.3.1). Catalysed by ribulose-phosphate 3-epimerase: Teth514_1747.
Step 5: D-Ribulose 5-phosphate <=> D-Ribose 5-phosphate. D-Ribose 5-phosphate <=> D-Ribulose 5-phosphate (R01056, EC 5.3.1.6). Catalysed by ribose 5-phosphate isomerase B: Teth514_0098, Teth514_1922.

Reaction sequence 9
Step 1: L-Glutamate => L-Glutamyl 5-phosphate. ATP + L-Glutamate <=> ADP + L-Glutamyl 5-phosphate (R00239, EC 2.7.2.11). Catalysed by glutamate 5-kinase: Teth514_1519.
Step 2: L-Glutamyl 5-phosphate => L-Glutamate 5-semialdehyde. L-Glutamate 5-semialdehyde + Orthophosphate + NADP+ <=> L-Glutamyl 5-phosphate + NADPH + H+ (R03313, EC 1.2.1.41). Catalysed by glutamate-5-semialdehyde dehydrogenase: Teth514_1520.
Step 3: L-Glutamate 5-semialdehyde => (S)-1-Pyrroline-5-carboxylate. L-Glutamate 5-semialdehyde <=> (S)-1-Pyrroline-5-carboxylate + H2O (R03314). Non-enzymatic.
Step 4: (S)-1-Pyrroline-5-carboxylate => L-Proline. L-Proline + NADP+ <=> (S)-1-Pyrroline-5-carboxylate + NADPH + H+ (R01251, EC 1.5.1.2). Catalysed by pyrroline-5-carboxylate reductase: Teth514_1615.

Reaction sequence 10
Step 1: Carbamoyl phosphate + L-Ornithine => L-Citrulline. Carbamoyl phosphate + L-Ornithine <=> Orthophosphate + L-Citrulline (R01398, EC 2.1.3.3). Catalysed by ornithine carbamoyltransferase: Teth514_0484.
Step 2: L-Citrulline + L-Aspartate => N-(L-Arginino)succinate. ATP + L-Citrulline + L-Aspartate <=> AMP + Diphosphate + N-(L-Arginino)succinate (R01954, EC 6.3.4.5). Catalysed by argininosuccinate synthase: Teth514_0663.
Step 3: N-(L-Arginino)succinate => L-Arginine + Fumarate. N-(L-Arginino)succinate <=> Fumarate + L-Arginine (R01086, EC 4.3.2.1). Catalysed by argininosuccinate lyase: Teth514_0664.

Reaction sequence 11
Step 1: L-Serine => O-Acetyl-L-serine. L-Serine + Acetyl-CoA <=> O-Acetyl-L-serine + CoA (R00586, EC 2.3.1.30). Catalysed by serine O-acetyltransferase: Teth514_0845.
Step 2: O-Acetyl-L-serine + Hydrogen sulfide => L-Cysteine. O-Acetyl-L-serine + Hydrogen sulfide <=> L-Cysteine + Acetate (R00897, EC 2.5.1.47). Catalysed by cysteine synthase: Teth514_0771, Teth514_1150, Teth514_1448.

Reaction sequence 12 (genes listed for only part of it)
Step 1: L-Aspartate => 4-Phospho-L-aspartate. Reaction R00480 (Teth514_1634), as in step 1 of reaction sequence 6.
Step 2: 4-Phospho-L-aspartate => L-Aspartate 4-semialdehyde. Reaction R02291 (Teth514_2183), as in step 2 of reaction sequence 6.
Step 3: L-Aspartate 4-semialdehyde => (2S,4S)-4-Hydroxy-2,3,4,5-tetrahydrodipicolinate. L-Aspartate 4-semialdehyde + Pyruvate <=> (2S,4S)-4-Hydroxy-2,3,4,5-tetrahydrodipicolinate + H2O (R10147, EC 4.3.3.7). Catalysed by 4-hydroxy-tetrahydrodipicolinate synthase: Teth514_2184.
Step 4: (2S,4S)-4-Hydroxy-2,3,4,5-tetrahydrodipicolinate => 2,3,4,5-Tetrahydrodipicolinate. 2,3,4,5-Tetrahydrodipicolinate + NAD+ + H2O <=> (2S,4S)-4-Hydroxy-2,3,4,5-tetrahydrodipicolinate + NADH + H+ (R04198, EC 1.17.1.8). Catalysed by 4-hydroxy-tetrahydrodipicolinate reductase: Teth514_2185. Alternatively: 2,3,4,5-Tetrahydrodipicolinate + NADP+ + H2O <=> (2S,4S)-4-Hydroxy-2,3,4,5-tetrahydrodipicolinate + NADPH + H+ (R04199, EC 1.17.1.8). Catalysed by 4-hydroxy-tetrahydrodipicolinate reductase: Teth514_2185.
Step 5: 2,3,4,5-Tetrahydrodipicolinate => N-Succinyl-2-L-amino-6-oxoheptanedioate. Reaction R04365. No gene is listed for this step.
Step 6: N-Succinyl-2-L-amino-6-oxoheptanedioate => N-Succinyl-LL-2,6-diaminoheptanedioate. N-Succinyl-LL-2,6-diaminoheptanedioate + 2-Oxoglutarate <=> N-Succinyl-2-L-amino-6-oxoheptanedioate + L-Glutamate (R04475, EC 2.6.1.17). Catalysed by acetylornithine/N-succinyldiaminopimelate aminotransferase: Teth514_0660.
Step 7: N-Succinyl-LL-2,6-diaminoheptanedioate => LL-2,6-Diaminoheptanedioate. N-Succinyl-LL-2,6-diaminoheptanedioate + H2O <=> Succinate + LL-2,6-Diaminoheptanedioate (R02734, EC 3.5.1.18). Catalysed by succinyl-diaminopimelate desuccinylase: Teth514_2070.
Step 8: LL-2,6-Diaminoheptanedioate <=> meso-2,6-Diaminoheptanedioate (R02735, EC 5.1.1.7). Catalysed by diaminopimelate epimerase: Teth514_1764.
Step 9: meso-2,6-Diaminoheptanedioate => L-Lysine. meso-2,6-Diaminoheptanedioate <=> L-Lysine + CO2 (R00451, EC 4.1.1.20). Catalysed by diaminopimelate decarboxylase: Teth514_1042.

Reaction sequence 13 (genes listed for only part of it)
Step 1: L-Aspartate => 4-Phospho-L-aspartate. Reaction R00480 (Teth514_1634), as in step 1 of reaction sequence 6.
Step 2: 4-Phospho-L-aspartate => L-Aspartate 4-semialdehyde. Reaction R02291 (Teth514_2183), as in step 2 of reaction sequence 6.
Step 3: L-Aspartate 4-semialdehyde => L-Homoserine. Reaction R01773 (Teth514_0975, Teth514_2311), as in step 3 of reaction sequence 6. Alternatively: Reaction R01775 (Teth514_0975, Teth514_2311), as in step 3 of reaction sequence 6.
Step 4: L-Homoserine => O-Succinyl-L-homoserine. Succinyl-CoA + L-Homoserine <=> CoA + O-Succinyl-L-homoserine (R01777, EC 2.3.1.46). Catalysed by homoserine O-acetyltransferase/O-succinyltransferase: Teth514_0977.
Step 5: O-Succinyl-L-homoserine => L-Cystathionine. Reaction R03260. No gene is listed for this step.
Step 6: From the product of step 3: L-Homoserine => O-Phospho-L-homoserine. Reaction R01771 (Teth514_2309), as in step 4 of reaction sequence 6.
Step 7: O-Phospho-L-homoserine => L-Cystathionine. Reaction R13363. No gene is listed for this step.
Step 8: L-Cystathionine => L-Homocysteine. Reaction R01286. No gene is listed for this step.
Step 9: L-Homocysteine => L-Methionine. 5-Methyltetrahydrofolate + L-Homocysteine <=> Tetrahydrofolate + L-Methionine (R00946, EC 2.1.1.13). Catalysed by 5-methyltetrahydrofolate--homocysteine methyltransferase: Teth514_1211.

Reaction sequence 14
Step 1: Chorismate <=> Prephenate (R01715, EC 5.4.99.5). Catalysed by chorismate mutase: Teth514_2312.
Step 2: Prephenate => Phenylpyruvate. Prephenate <=> Phenylpyruvate + H2O + CO2 (R01373, EC 4.2.1.51). Catalysed by prephenate dehydratase: Teth514_1424.
Step 3: Phenylpyruvate => L-Phenylalanine. L-Phenylalanine + 2-Oxoglutarate <=> Phenylpyruvate + L-Glutamate (R00694, EC 2.6.1.1, 2.6.1.9). Catalysed by aspartate aminotransferase: Teth514_1621; histidinol-phosphate aminotransferase: Teth514_1002.

Reaction sequence 15
Step 1: Chorismate => Prephenate. Reaction R01715 (Teth514_2312), as in step 1 of reaction sequence 14.
Step 2: Prephenate => 3-(4-Hydroxyphenyl)pyruvate. Prephenate + NAD+ <=> 3-(4-Hydroxyphenyl)pyruvate + CO2 + NADH + H+ (R01728, EC 1.3.1.12). Catalysed by prephenate dehydrogenase: Teth514_1426.
Step 3: 3-(4-Hydroxyphenyl)pyruvate => L-Tyrosine. L-Tyrosine + 2-Oxoglutarate <=> 3-(4-Hydroxyphenyl)pyruvate + L-Glutamate (R00734, EC 2.6.1.1, 2.6.1.9). Catalysed by aspartate aminotransferase: Teth514_1621; histidinol-phosphate aminotransferase: Teth514_1002.

Reaction sequence 16 (genes listed for only part of it)
Step 1: Pyruvate => (R)-2-Methylmalate. Reaction R07399. No gene is listed for this step.
Step 2: (R)-2-Methylmalate => 2-Methylmaleate. (R)-2-Methylmalate <=> 2-Methylmaleate + H2O (R03896, EC 4.2.1.35). Catalysed by 3-isopropylmalate/(R)-2-methylmalate dehydratase large subunit: Teth514_0015; 3-isopropylmalate/(R)-2-methylmalate dehydratase small subunit: Teth514_0016.
Step 3: 2-Methylmaleate => D-erythro-3-Methylmalate. 2-Methylmaleate + H2O <=> D-erythro-3-Methylmalate (R03898, EC 4.2.1.35). Catalysed by 3-isopropylmalate/(R)-2-methylmalate dehydratase large subunit: Teth514_0015; 3-isopropylmalate/(R)-2-methylmalate dehydratase small subunit: Teth514_0016.
Step 4: D-erythro-3-Methylmalate => 2-Oxobutanoate. 2-Oxobutanoate + CO2 + NADH + H+ <=> D-erythro-3-Methylmalate + NAD+ (R00994, EC 1.1.1.85). Catalysed by 3-isopropylmalate dehydrogenase: Teth514_0017.

Reaction sequence 17 (genes listed for only part of it)
Step 1: 3-Phospho-D-glycerate <=> 3-Phosphonooxypyruvate. 3-Phospho-D-glycerate + NAD+ <=> 3-Phosphonooxypyruvate + NADH + H+ (R01513, EC 1.1.1.95). Catalysed by D-3-phosphoglycerate dehydrogenase / 2-oxoglutarate reductase: Teth514_1916, Teth514_2306.
Step 2: 3-Phosphonooxypyruvate <=> O-Phospho-L-serine. Reaction R04173. No gene is listed for this step.
Step 3: O-Phospho-L-serine => L-Serine. O-Phospho-L-serine + H2O <=> L-Serine + Orthophosphate (R00582, EC 3.1.3.3). Catalysed by phosphoserine phosphatase: Teth514_1600.

Reaction sequence 18 (genes listed for only part of it)
Step 1: D-Ribulose 5-phosphate + Formaldehyde <=> D-arabino-Hex-3-ulose 6-phosphate. Reaction R05338. No gene is listed for this step.
Step 2: D-arabino-Hex-3-ulose 6-phosphate <=> D-Fructose 6-phosphate. Reaction R05339. No gene is listed for this step.
Step 3: D-Fructose 6-phosphate <=> D-Fructose 1,6-bisphosphate. ATP + D-Fructose 6-phosphate <=> ADP + D-Fructose 1,6-bisphosphate (R00756, EC 2.7.1.11). Catalysed by 6-phosphofructokinase 1: Teth514_1194; ATP-dependent phosphofructokinase / diphosphate-dependent phosphofructokinase: Teth514_0971.
Step 4: D-Fructose 1,6-bisphosphate <=> D-Glyceraldehyde 3-phosphate. D-Fructose 1,6-bisphosphate <=> Glycerone phosphate + D-Glyceraldehyde 3-phosphate (R01068, EC 4.1.2.13). Catalysed by fructose-bisphosphate aldolase, class II: Teth514_0088, Teth514_1918.

Reaction sequence 19 (genes listed for only part of it)
Step 1: Oxaloacetate + Acetyl-CoA => Citrate. Reaction R00351. No gene is listed for this step.
Step 2: Citrate => Isocitrate. Citrate <=> cis-Aconitate + H2O (R01325, EC 4.2.1.3). Catalysed by aconitate hydratase: Teth514_0416. Then: Isocitrate <=> cis-Aconitate + H2O (R01900, EC 4.2.1.3). Catalysed by aconitate hydratase: Teth514_0416. Alternatively: Citrate <=> Isocitrate (R01324, EC 4.2.1.3). Catalysed by aconitate hydratase: Teth514_0416.
Step 3: Isocitrate => 2-Oxoglutarate. Isocitrate + NADP+ <=> Oxalosuccinate + NADPH + H+ (R01899, EC 1.1.1.42). Catalysed by isocitrate dehydrogenase: Teth514_0327. Then: Oxalosuccinate <=> 2-Oxoglutarate + CO2 (R00268, EC 1.1.1.42). Catalysed by isocitrate dehydrogenase: Teth514_0327. Alternatively: Isocitrate + NADP+ <=> 2-Oxoglutarate + CO2 + NADPH + H+ (R00267, EC 1.1.1.42). Catalysed by isocitrate dehydrogenase: Teth514_0327.

Further reactions
* L-Methionine => S-Adenosyl-L-methionine. Orthophosphate + Diphosphate + S-Adenosyl-L-methionine <=> ATP + L-Methionine + H2O (R00177, EC 2.5.1.6). Catalysed by S-adenosylmethionine synthetase: Teth514_0445, Teth514_1243.
* L-Arogenate => L-Phenylalanine. L-Arogenate <=> L-Phenylalanine + H2O + CO2 (R00691, EC 4.2.1.51). Catalysed by prephenate dehydratase: Teth514_1424.
* D-Ribose 5-phosphate => 5-Phospho-alpha-D-ribose 1-diphosphate. ATP + D-Ribose 5-phosphate <=> AMP + 5-Phospho-alpha-D-ribose 1-diphosphate (R01049, EC 2.7.6.1). Catalysed by ribose-phosphate pyrophosphokinase: Teth514_0587.
* 3-Methyl-2-oxobutanoic acid => alpha-Isopropylmalate. alpha-Isopropylmalate + CoA <=> Acetyl-CoA + 3-Methyl-2-oxobutanoic acid + H2O (R01213, EC 2.3.3.13). Catalysed by 2-isopropylmalate synthase: Teth514_0014, Teth514_1204.
* alpha-Isopropylmalate => (2R,3S)-3-Isopropylmalate. (2R,3S)-3-Isopropylmalate <=> alpha-Isopropylmalate (R10170, EC 4.2.1.33). Catalysed by 3-isopropylmalate/(R)-2-methylmalate dehydratase large subunit: Teth514_0015; 3-isopropylmalate/(R)-2-methylmalate dehydratase small subunit: Teth514_0016.
* (2R,3S)-3-Isopropylmalate => 4-Methyl-2-oxopentanoate. (2R,3S)-3-Isopropylmalate + NAD+ <=> 4-Methyl-2-oxopentanoate + CO2 + NADH + H+ (R10052, EC 1.1.1.85). Catalysed by 3-isopropylmalate dehydrogenase: Teth514_0017.
* L-Aspartate <=> Oxaloacetate. L-Aspartate + 2-Oxoglutarate <=> Oxaloacetate + L-Glutamate (R00355, EC 2.6.1.1). Catalysed by aspartate aminotransferase: Teth514_1621.
* L-Aspartate => L-Asparagine. ATP + L-Aspartate + L-Glutamine + H2O <=> AMP + Diphosphate + L-Asparagine + L-Glutamate (R00578, EC 6.3.5.4). Catalysed by asparagine synthase (glutamine-hydrolysing): Teth514_0461, Teth514_2106.
* L-Glutamate => L-Glutamine. ATP + L-Glutamate + Ammonia <=> ADP + Orthophosphate + L-Glutamine (R00253, EC 6.3.1.2). Catalysed by glutamine synthetase: Teth514_0554, Teth514_2178.
* L-Glutamine => L-Glutamate. 2 L-Glutamate + NADP+ <=> L-Glutamine + 2-Oxoglutarate + NADPH + H+ (R00114, EC 1.4.1.13). Catalysed by glutamate synthase (NADPH) small chain: Teth514_0651.
* L-Threonine <=> Glycine. L-Threonine <=> Glycine + Acetaldehyde (R00751, EC 4.1.2.48). Catalysed by threonine aldolase: Teth514_0206.
* Glycine <=> L-Serine. 5,10-Methylenetetrahydrofolate + Glycine + H2O <=> Tetrahydrofolate + L-Serine (R00945, EC 2.1.2.1). Catalysed by glycine hydroxymethyltransferase: Teth514_1008.
* L-Serine => Pyruvate. L-Serine <=> Pyruvate + Ammonia (R00220, EC 4.3.1.17). Catalysed by L-serine dehydratase: Teth514_1420, Teth514_1421.
* (S)-1-Pyrroline-5-carboxylate => L-Proline. L-Proline + NAD+ <=> (S)-1-Pyrroline-5-carboxylate + NADH + H+ (R01248, EC 1.5.1.2). Catalysed by pyrroline-5-carboxylate reductase: Teth514_1615.
* O-Phospho-L-serine => L-Cysteine. O-Phospho-L-serine + Hydrogen sulfide <=> L-Cysteine + Orthophosphate (R07274, EC 2.5.1.47). Catalysed by cysteine synthase: Teth514_0771, Teth514_1150, Teth514_1448.
* L-Histidinol => L-Histidine. L-Histidinol + 2 NAD+ + H2O <=> L-Histidine + 2 NADH + 2 H+ (R01158, EC 1.1.1.23). Catalysed by histidinol dehydrogenase: Teth514_1001.
* L-Leucine <=> 4-Methyl-2-oxopentanoate. L-Leucine + 2-Oxoglutarate <=> 4-Methyl-2-oxopentanoate + L-Glutamate (R01090, EC 2.6.1.42). Catalysed by branched-chain amino acid aminotransferase: Teth514_0616, Teth514_2099.

Name of this pathway: Biosynthesis of amino acids - Thermoanaerobacter sp. X514
KEGG pathway tex01230
Class: Pathway map

Modules complete in this genome
* Valine/isoleucine biosynthesis, pyruvate => valine / 2-oxobutanoate => isoleucine (M00019)
* Cysteine biosynthesis, serine => cysteine (M00021)
* Shikimate pathway, phosphoenolpyruvate + erythrose-4P => chorismate (M00022)
* Tryptophan biosynthesis, chorismate => tryptophan (M00023)
* Histidine biosynthesis, PRPP => histidine (M00026)
* Ornithine biosynthesis, glutamate => ornithine (M00028)
* Glycolysis, core module involving three-carbon compounds (M00002)
* PRPP biosynthesis, ribose-5P => PRPP (M00005)
* Pentose phosphate pathway, non-oxidative phase, fructose-6P => ribose-5P (M00007)
* Proline biosynthesis, glutamate => proline (M00015)
* Threonine biosynthesis, aspartate => homoserine => threonine (M00018)
* Leucine biosynthesis, 2-oxoisovalerate => 2-oxoisocaproate (M00432)
* Arginine biosynthesis, ornithine => arginine (M00844)
